One subsystem of 28133.90 (emmamglass/PATHGENN), a genome-scale metabolic model of Prevotella nigrescens: 6 reactions and 8 genes.
The model file names no subsystems; reactions are grouped by the subsystem or pathway that their identifiers have in BiGG, VMH, KEGG or MetaCyc, so a group may be only a fragment of its pathway.
Identifiers like pit:PIN17_A1688 are KEGG genes, often of other species, which seem to stand in for this genome's matching genes.

reaction | equation | compartment | EC | gene rule | PMID
Hexokinase | D-Glucose + ATP <-> D-glucose-6-phosphate + ADP + H+ | cytosol | 2.7.1.1, 2.7.1.2 | pit:PIN17_A1688 or myl:C3E77_01360 | -
Dttp:Alpha-D-Glucose-1-Phosphate Thymidylyltransferase | Glucose-1-phosphate + TTP <-> dTDPglucose + PPi | cytosol | 2.7.7.24 | pit:PIN17_A1835 or xyl:ET495_09035 | -
Dtdp-Glucose 4,6-Dehydratase | dTDPglucose -> H2O + dTDP-4-oxo-6-deoxy-D-glucose | cytosol | 4.2.1.46 | pit:PIN17_A1761 | -
dTDP-4-dehydro-6-deoxy-D-glucose 3,5-epimerase | dTDP-4-oxo-6-deoxy-D-glucose <-> dTDP-4-oxo-L-rhamnose | cytosol | 5.1.3.13 | pit:PIN17_A1769 | -
Dtdp-4-Dehydrorhamnose Reductase | NADPH + H+ + dTDP-4-oxo-L-rhamnose <-> dTDP-rhamnose + NADP | cytosol | 1.1.1.133 | pit:PIN17_A1691 | -
1D-myo-inositol-3-phosphate lyase (isomerizing) | 6-O-phosphonato-alpha-D-glucopyranose -> Inositol 3-phosphate | cytosol | 5.5.1.4 | pit:PIN17_0280 | -

Genes: pit:PIN17_A1688, myl:C3E77_01360, pit:PIN17_A1835, xyl:ET495_09035, pit:PIN17_A1761, pit:PIN17_A1769, pit:PIN17_0280, pit:PIN17_A1691

Subsystem: Streptomycin biosynthesis